Glutathione metabolism in Klebsiella pneumoniae UHKPC29
Subsystem of AGORA2 Klebsiella pneumoniae UHKPC29, a genome-scale metabolic model of Klebsiella pneumoniae UHKPC29, version 2.01. It holds 13 reactions and 28 genes.
Reactions are grouped by the subsystem they have in other AGORA2 strains.

1. Alanyl Aminopeptidase (Cys-Gly) (AMPTASECG), EC 3.4.11.1, 3.4.11.2, 3.4.11.23, 3.4.13.-, 3.4.13.18
   L-cysteinylglycine + H2O => L-cysteine + Glycine  (cytoplasm)
   Genes: HK47_RS03495 or HK47_RS08305 or WP_002904806.1 or HK47_RS15655 or HK47_RS20690 or HK47_RS10180 or HK47_RS09075 or WP_002913953.1 or HK47_RS13225 or HK47_RS09075
   Rhea 28786; KEGG R00899; MetaNetX MNXR95828

2. Gamma-Glutamylcysteine Synthetase (GLUCYS), EC 6.3.2.2
   ATP + L-cysteine + L-glutamate => ADP + gamma-L-Glutamyl-L-cysteine + H+ + phosphate  (cytoplasm)
   Genes: HK47_RS05850 or WP_002914353.1
   Rhea 13288; KEGG R00894; MetaNetX MNXR100074

3. Glutathione Synthetase (GTHS), EC 6.3.2.3
   ATP + gamma-L-Glutamyl-L-cysteine + Glycine => ADP + Reduced glutathione + H+ + phosphate  (cytoplasm)
   Genes: HK47_RS00870
   Rhea 13560; KEGG R00497; MetaNetX MNXR100450

4. Glutathione: 15-HPETE oxidoreductase (GOR)
   15(S)-HPETE(1-) + 2 Reduced glutathione <=> Oxidized glutathione + H2O + (15S)-15-Hydroxy-5,8,11-cis-13-trans-eicosatetraenoate  (cytoplasm)
   Genes: WP_002909084.1 or WP_002901230.1 or HK47_RS04175

5. glutathione disulfide reductase (GTHRD), EC 1.8.1.7
   2 Reduced glutathione + NADP+ <=> Oxidized glutathione + H+ + NADPH  (cytoplasm)
   Genes: HK47_RS14355
   MetaNetX MNXR2826

6. Glutathione Peroxidase (GTHP), EC 1.11.1.9
   2 Reduced glutathione + Hydrogen peroxide => Oxidized glutathione + 2 H2O  (cytoplasm)
   Genes: WP_002901230.1 or WP_002909084.1 or HK47_RS04175 or WP_002909084.1 or WP_002901230.1 or HK47_RS04175
   MetaNetX MNXR2828

7. Glutathione:poly(4-glutamyl-cysteinyl)glycine 4-glutamylcysteinyltransferase (PGCGGCT)
   (gamma-Glutamylcysteine)n-glycine + Reduced glutathione <=> [Glu(-Cys)]n+1-Gly + Glycine  (cytoplasm)
   Genes: WP_004151873.1 or WP_004151413.1

8. (5-L-Glutamyl)-L-Amino-Acid 5-Glutamyltransferase (Cyclizing) (r0568), EC 2.3.2.4
   gamma-L-Glutamyl-L-cysteine => 5-oxoprolinate + L-cysteine  (cytoplasm)
   Genes: WP_002886724.1 or WP_002910650.1
   KEGG R02743; MetaNetX MNXR105350

9. 5-Oxoproline Amidohydrolase (ATP-Hydrolysing) (Ir) (OPAHir), EC 3.5.2.9
   5-oxoprolinate + ATP + 2 H2O => ADP + L-glutamate + H+ + phosphate  (cytoplasm)
   Genes: WP_002916572.1 or WP_004151024.1 or HK47_RS00910
   MetaNetX MNXR33124

10. (5-Glutamyl)-peptide:amino-acid 5-glutamyltransferase (5GLUP5T1), EC 2.3.2.2
   L-3-Cyanoalanine + L-glutamate + H+ <=> gamma-Glutamyl-beta-cyanoalanine + H2O  (cytoplasm)
   Genes: HK47_RS09425 or HK47_RS23055
   MetaNetX MNXR74185

11. (5-Glutamyl)-peptide:amino-acid 5-glutamyltransferase (5GLUP5T2), EC 2.3.2.2
   L-3-Cyanoalanine + L-glutamate + 2 H+ => gamma-Glutamyl-3-aminopropiononitrile + CO2 + H2O  (cytoplasm)
   Genes: HK47_RS09425 or HK47_RS23055
   MetaNetX MNXR79647

12. Gamma-glutamyltransferase (GGTA), EC 2.3.2.2
   L-cysteinylglycine + L-glutamate => Reduced glutathione + H2O  (cytoplasm)
   Genes: HK47_RS09425 or HK47_RS23055
   MetaNetX MNXR31648

13. trypanothione:hydroperoxide oxidoreductase (TPTHOR)
   N1,N8-Bis(glutathionyl)spermidine + Hydroperoxide <=> H2O + ROH + Trypanothione disulfide  (cytoplasm)
   Genes: WP_002913805.1 or WP_002890386.1 or WP_002906030.1

Genes: HK47_RS09425, HK47_RS23055, HK47_RS03495, HK47_RS08305, WP_002904806.1, HK47_RS15655, HK47_RS20690, HK47_RS10180, HK47_RS09075, WP_002913953.1, HK47_RS13225, HK47_RS05850, WP_002914353.1, WP_002909084.1, WP_002901230.1, HK47_RS04175, HK47_RS14355, HK47_RS00870, WP_002916572.1, WP_004151024.1, HK47_RS00910, WP_004151873.1, WP_004151413.1, WP_002913805.1, WP_002890386.1, WP_002906030.1, WP_002886724.1, WP_002910650.1